Oleic Acid Oxidation (SMP0473057)

Organism: Bacteroides plebeius
Category: Metabolite Pathway / Metabolic
Propagated by homology from SMP0002039

Description
The process of oleic acid B-oxidation starts with a 2-trans,5-cis-tetradecadienoyl-CoA that can be either be processed by an enoyl-CoA hydratase by interacting with a water molecules resulting in a 3-hydroxy-5-cis-tetradecenoyl-CoA, which can be oxidized in the fatty acid beta-oxidation. On the other hand 2-trans,5-cis-tetradecadienoyl-CoA can become a 3-trans,5-cis-tetradecadienoyl-CoA through a isomerase. This results interact with a water molecule through a acyl-CoA thioesterase resulting in a hydrogen ion, a coenzyme A and a 3,5-tetradecadienoate